Pathway: Biosynthesis of amino acids - Sporosarcina sp. P37
KEGG pathway spop01230
Organism: Sporosarcina sp. P37 (Prokaryotes > Bacteria > Bacilli > Sporosarcina)
The steps and any description are KEGG's general ones. This genome's genes are matched to them by orthology.
Class: Pathway map

This map presents a modular architecture of the biosynthesis pathways of twenty amino acids, which may be viewed as consisting of the core part and its extensions. The core part is the KEGG module for conversion of three-carbon compounds from glyceraldehyde-3P to pyruvate, together with the pathways around serine and glycine. This KEGG module is the most conserved one in the KEGG MODULE database and is found in almost all the completely sequenced genomes. The extensions are the pathways containing the reaction modules RM001, RM033, RM032, and RM002 for biosynthesis of branched-chain amino acids (left) and basic amino acids (bottom), and the pathways for biosynthesis of histidine and aromatic amino acids (top right). It is interesting to note that the so-called essential amino acids that cannot be synthesized in human and other organisms generally appear in these extensions. Furthermore, the bottom extension of basic amino acids appears to be most divergent containing multiple pathways for lysine biosynthesis and multiple gene sets for arginine biosynthesis.

[Valine/isoleucine biosynthesis, pyruvate => valine / 2-oxobutanoate => isoleucine (module M00019, complete in this genome)]
1. Pyruvate => (S)-2-Acetolactate. (S)-2-Acetolactate + CO2 <=> 2 Pyruvate (R00226, EC 2.2.1.6). Catalysed by acetolactate synthase I/II/III large subunit: SporoP37_12815; acetolactate synthase I/III small subunit: SporoP37_12820.
2. (S)-2-Acetolactate <=> 3-Hydroxy-3-methyl-2-oxobutanoic acid (R05071, EC 1.1.1.86). Catalysed by ketol-acid reductoisomerase: SporoP37_12825.
3. 3-Hydroxy-3-methyl-2-oxobutanoic acid => (R)-2,3-Dihydroxy-3-methylbutanoate. (R)-2,3-Dihydroxy-3-methylbutanoate + NADP+ <=> 3-Hydroxy-3-methyl-2-oxobutanoic acid + NADPH + H+ (R04440, EC 1.1.1.86). Catalysed by ketol-acid reductoisomerase: SporoP37_12825.
- Alternative to steps 2-3: (S)-2-Acetolactate => (R)-2,3-Dihydroxy-3-methylbutanoate. (R)-2,3-Dihydroxy-3-methylbutanoate + NADP+ <=> (S)-2-Acetolactate + NADPH + H+ (R04439, EC 1.1.1.86). Catalysed by ketol-acid reductoisomerase: SporoP37_12825.
4. (R)-2,3-Dihydroxy-3-methylbutanoate => 3-Methyl-2-oxobutanoic acid. (R)-2,3-Dihydroxy-3-methylbutanoate <=> 3-Methyl-2-oxobutanoic acid + H2O (R04441, EC 4.2.1.9). Catalysed by dihydroxy-acid dehydratase: SporoP37_12810.
5. 3-Methyl-2-oxobutanoic acid <=> L-Valine. L-Valine + 2-Oxoglutarate <=> 3-Methyl-2-oxobutanoic acid + L-Glutamate (R01214, EC 2.6.1.42). Catalysed by branched-chain amino acid aminotransferase: SporoP37_15160, SporoP37_16125.
6. New starting compound: 2-Oxobutanoate => (S)-2-Aceto-2-hydroxybutanoate. Pyruvate + 2-Oxobutanoate <=> (S)-2-Aceto-2-hydroxybutanoate + CO2 (R08648, EC 2.2.1.6). Catalysed by acetolactate synthase I/II/III large subunit: SporoP37_12815; acetolactate synthase I/III small subunit: SporoP37_12820.
7. (S)-2-Aceto-2-hydroxybutanoate <=> (R)-3-Hydroxy-3-methyl-2-oxopentanoate (R05069, EC 1.1.1.86). Catalysed by ketol-acid reductoisomerase: SporoP37_12825.
8. (R)-3-Hydroxy-3-methyl-2-oxopentanoate => (R)-2,3-Dihydroxy-3-methylpentanoate. (R)-2,3-Dihydroxy-3-methylpentanoate + NADP+ <=> (R)-3-Hydroxy-3-methyl-2-oxopentanoate + NADPH + H+ (R05068, EC 1.1.1.86). Catalysed by ketol-acid reductoisomerase: SporoP37_12825.
9. (R)-2,3-Dihydroxy-3-methylpentanoate => (S)-3-Methyl-2-oxopentanoic acid. (R)-2,3-Dihydroxy-3-methylpentanoate <=> (S)-3-Methyl-2-oxopentanoic acid + H2O (R05070, EC 4.2.1.9). Catalysed by dihydroxy-acid dehydratase: SporoP37_12810.
10. (S)-3-Methyl-2-oxopentanoic acid <=> L-Isoleucine. L-Isoleucine + 2-Oxoglutarate <=> (S)-3-Methyl-2-oxopentanoic acid + L-Glutamate (R02199, EC 2.6.1.42). Catalysed by branched-chain amino acid aminotransferase: SporoP37_15160, SporoP37_16125.

[Methionine biosynthesis, aspartate => homoserine => methionine (module M00017, complete in this genome)]
1. L-Aspartate => 4-Phospho-L-aspartate. ATP + L-Aspartate <=> ADP + 4-Phospho-L-aspartate (R00480, EC 2.7.2.4). Catalysed by aspartate kinase: SporoP37_09705, SporoP37_14050.
2. 4-Phospho-L-aspartate => L-Aspartate 4-semialdehyde. L-Aspartate 4-semialdehyde + Orthophosphate + NADP+ <=> 4-Phospho-L-aspartate + NADPH + H+ (R02291, EC 1.2.1.11). Catalysed by aspartate-semialdehyde dehydrogenase: SporoP37_14865.
3. L-Aspartate 4-semialdehyde => L-Homoserine. L-Homoserine + NAD+ <=> L-Aspartate 4-semialdehyde + NADH + H+ (R01773, EC 1.1.1.3). Catalysed by homoserine dehydrogenase: SporoP37_09710. Alternatively: L-Homoserine + NADP+ <=> L-Aspartate 4-semialdehyde + NADPH + H+ (R01775, EC 1.1.1.3). Catalysed by homoserine dehydrogenase: SporoP37_09710.
4. L-Homoserine => O-Succinyl-L-homoserine. Succinyl-CoA + L-Homoserine <=> CoA + O-Succinyl-L-homoserine (R01777, EC 2.3.1.46). Catalysed by homoserine O-succinyltransferase/O-acetyltransferase: SporoP37_03650.
5. O-Succinyl-L-homoserine => L-Cystathionine. O-Succinyl-L-homoserine + L-Cysteine <=> L-Cystathionine + Succinate (R03260, EC 2.5.1.48). Catalysed by cystathionine gamma-synthase: SporoP37_06620.
6. From the product of step 3: L-Homoserine => O-Phospho-L-homoserine. ATP + L-Homoserine <=> ADP + O-Phospho-L-homoserine (R01771, EC 2.7.1.39). Catalysed by homoserine kinase: SporoP37_09720.
7. O-Phospho-L-homoserine => L-Cystathionine. Reaction R13363. No gene is listed for this step.
8. L-Cystathionine => L-Homocysteine. L-Cystathionine + H2O <=> L-Homocysteine + Ammonia + Pyruvate (R01286, EC 4.4.1.13). Catalysed by cysteine-S-conjugate beta-lyase: SporoP37_07860.
9. L-Homocysteine => L-Methionine. 5-Methyltetrahydrofolate + L-Homocysteine <=> Tetrahydrofolate + L-Methionine (R00946, EC 2.1.1.13). Catalysed by 5-methyltetrahydrofolate--homocysteine methyltransferase: SporoP37_08520; methionine synthase / methylenetetrahydrofolate reductase (NADH): SporoP37_08515. Alternatively: 5-Methyltetrahydropteroyltri-L-glutamate + L-Homocysteine <=> Tetrahydropteroyltri-L-glutamate + L-Methionine (R04405, EC 2.1.1.14). Catalysed by 5-methyltetrahydropteroyltriglutamate--homocysteine methyltransferase: SporoP37_03820.

[Lysine biosynthesis, DAP dehydrogenase pathway, aspartate => lysine (module M00526, complete in this genome)]
1. L-Aspartate => 4-Phospho-L-aspartate. Reaction R00480 (SporoP37_09705, SporoP37_14050), as in step 1 of module M00017.
2. 4-Phospho-L-aspartate => L-Aspartate 4-semialdehyde. Reaction R02291 (SporoP37_14865), as in step 2 of module M00017.
3. L-Aspartate 4-semialdehyde => (2S,4S)-4-Hydroxy-2,3,4,5-tetrahydrodipicolinate. L-Aspartate 4-semialdehyde + Pyruvate <=> (2S,4S)-4-Hydroxy-2,3,4,5-tetrahydrodipicolinate + H2O (R10147, EC 4.3.3.7). Catalysed by 4-hydroxy-tetrahydrodipicolinate synthase: SporoP37_09295, SporoP37_12425, SporoP37_14870.
4. (2S,4S)-4-Hydroxy-2,3,4,5-tetrahydrodipicolinate => 2,3,4,5-Tetrahydrodipicolinate. 2,3,4,5-Tetrahydrodipicolinate + NAD+ + H2O <=> (2S,4S)-4-Hydroxy-2,3,4,5-tetrahydrodipicolinate + NADH + H+ (R04198, EC 1.17.1.8). Catalysed by 4-hydroxy-tetrahydrodipicolinate reductase: SporoP37_15545. Alternatively: 2,3,4,5-Tetrahydrodipicolinate + NADP+ + H2O <=> (2S,4S)-4-Hydroxy-2,3,4,5-tetrahydrodipicolinate + NADPH + H+ (R04199, EC 1.17.1.8). Catalysed by 4-hydroxy-tetrahydrodipicolinate reductase: SporoP37_15545.
5. 2,3,4,5-Tetrahydrodipicolinate => L-2-Amino-6-oxoheptanedioate. L-2-Amino-6-oxoheptanedioate <=> 2,3,4,5-Tetrahydrodipicolinate + H2O (R04336). Non-enzymatic.
6. L-2-Amino-6-oxoheptanedioate => meso-2,6-Diaminoheptanedioate. meso-2,6-Diaminoheptanedioate + NADP+ + H2O <=> L-2-Amino-6-oxoheptanedioate + Ammonia + NADPH + H+ (R02755, EC 1.4.1.16). Catalysed by diaminopimelate dehydrogenase: SporoP37_02665.
7. meso-2,6-Diaminoheptanedioate => L-Lysine. meso-2,6-Diaminoheptanedioate <=> L-Lysine + CO2 (R00451, EC 4.1.1.20). Catalysed by diaminopimelate decarboxylase: SporoP37_15260.

[Shikimate pathway, phosphoenolpyruvate + erythrose-4P => chorismate (module M00022, complete in this genome)]
1. Phosphoenolpyruvate + D-Erythrose 4-phosphate => 2-Dehydro-3-deoxy-D-arabino-heptonate 7-phosphate. Phosphoenolpyruvate + D-Erythrose 4-phosphate + H2O <=> 2-Dehydro-3-deoxy-D-arabino-heptonate 7-phosphate + Orthophosphate (R01826, EC 2.5.1.54). Catalysed by 3-deoxy-7-phosphoheptulonate synthase / chorismate mutase: SporoP37_03160.
2. 2-Dehydro-3-deoxy-D-arabino-heptonate 7-phosphate => 3-Dehydroquinate. 2-Dehydro-3-deoxy-D-arabino-heptonate 7-phosphate <=> 3-Dehydroquinate + Orthophosphate (R03083, EC 4.2.3.4). Catalysed by 3-dehydroquinate synthase: SporoP37_15470.
3. 3-Dehydroquinate => 3-Dehydroshikimate. 3-Dehydroquinate <=> 3-Dehydroshikimate + H2O (R03084, EC 4.2.1.10). Catalysed by 3-dehydroquinate dehydratase II: SporoP37_00715.
4. 3-Dehydroshikimate => Shikimate. Shikimate + NADP+ <=> 3-Dehydroshikimate + NADPH + H+ (R02413, EC 1.1.1.25). Catalysed by shikimate dehydrogenase: SporoP37_16230.
5. Shikimate => Shikimate 3-phosphate. ATP + Shikimate <=> ADP + Shikimate 3-phosphate (R02412, EC 2.7.1.71). Catalysed by shikimate kinase: SporoP37_00605.
6. Shikimate 3-phosphate => 5-O-(1-Carboxyvinyl)-3-phosphoshikimate. Phosphoenolpyruvate + Shikimate 3-phosphate <=> Orthophosphate + 5-O-(1-Carboxyvinyl)-3-phosphoshikimate (R03460, EC 2.5.1.19). Catalysed by 3-phosphoshikimate 1-carboxyvinyltransferase: SporoP37_15490.
7. 5-O-(1-Carboxyvinyl)-3-phosphoshikimate => Chorismate. 5-O-(1-Carboxyvinyl)-3-phosphoshikimate <=> Chorismate + Orthophosphate (R01714, EC 4.2.3.5). Catalysed by chorismate synthase: SporoP37_15465.

[Glycolysis, core module involving three-carbon compounds (module M00002, complete in this genome)]
1. Glycerone phosphate <=> D-Glyceraldehyde 3-phosphate. D-Glyceraldehyde 3-phosphate <=> Glycerone phosphate (R01015, EC 5.3.1.1). Catalysed by triosephosphate isomerase (TIM): SporoP37_05185.
2. D-Glyceraldehyde 3-phosphate <=> 3-Phospho-D-glyceroyl phosphate. D-Glyceraldehyde 3-phosphate + Orthophosphate + NAD+ <=> 3-Phospho-D-glyceroyl phosphate + NADH + H+ (R01061, EC 1.2.1.12, 1.2.1.59). Catalysed by glyceraldehyde 3-phosphate dehydrogenase (phosphorylating): SporoP37_05195; glyceraldehyde-3-phosphate dehydrogenase (NAD(P)+) (phosphorylating): SporoP37_02870. Alternatively: D-Glyceraldehyde 3-phosphate + Orthophosphate + NADP+ <=> 3-Phospho-D-glyceroyl phosphate + NADPH + H+ (R01063, EC 1.2.1.59). Catalysed by glyceraldehyde-3-phosphate dehydrogenase (NAD(P)+) (phosphorylating): SporoP37_02870.
3. 3-Phospho-D-glyceroyl phosphate <=> 3-Phospho-D-glycerate. ATP + 3-Phospho-D-glycerate <=> ADP + 3-Phospho-D-glyceroyl phosphate (R01512, EC 2.7.2.3). Catalysed by phosphoglycerate kinase: SporoP37_05190.
4. 3-Phospho-D-glycerate <=> 2-Phospho-D-glycerate. 2-Phospho-D-glycerate <=> 3-Phospho-D-glycerate (R01518, EC 5.4.2.11, 5.4.2.12). Catalysed by 2,3-bisphosphoglycerate-independent phosphoglycerate mutase: SporoP37_05180; 2,3-bisphosphoglycerate-dependent phosphoglycerate mutase: SporoP37_06740.
5. 2-Phospho-D-glycerate <=> Phosphoenolpyruvate. 2-Phospho-D-glycerate <=> Phosphoenolpyruvate + H2O (R00658, EC 4.2.1.11). Catalysed by enolase 1/2/3: SporoP37_05175.
6. Phosphoenolpyruvate => Pyruvate. ATP + Pyruvate <=> ADP + Phosphoenolpyruvate (R00200, EC 2.7.1.40). Catalysed by pyruvate kinase: SporoP37_02940.

[Ornithine biosynthesis, glutamate => ornithine (module M00028, complete in this genome)]
1. L-Glutamate => N-Acetyl-L-glutamate. Acetyl-CoA + L-Glutamate <=> CoA + N-Acetyl-L-glutamate (R00259, EC 2.3.1.1). Catalysed by glutamate N-acetyltransferase / amino-acid N-acetyltransferase: SporoP37_03935.
2. N-Acetyl-L-glutamate => N-Acetyl-L-glutamate 5-phosphate. ATP + N-Acetyl-L-glutamate <=> ADP + N-Acetyl-L-glutamate 5-phosphate (R02649, EC 2.7.2.8). Catalysed by acetylglutamate kinase: SporoP37_03930.
3. N-Acetyl-L-glutamate 5-phosphate => N-Acetyl-L-glutamate 5-semialdehyde. N-Acetyl-L-glutamate 5-semialdehyde + Orthophosphate + NADP+ <=> N-Acetyl-L-glutamate 5-phosphate + NADPH + H+ (R03443, EC 1.2.1.38). Catalysed by N-acetyl-gamma-glutamyl-phosphate reductase: SporoP37_03940.
4. N-Acetyl-L-glutamate 5-semialdehyde => N-Acetylornithine. N-Acetylornithine + 2-Oxoglutarate <=> N-Acetyl-L-glutamate 5-semialdehyde + L-Glutamate (R02283, EC 2.6.1.11). Catalysed by acetylornithine/N-succinyldiaminopimelate aminotransferase: SporoP37_03925.
5. N-Acetylornithine => L-Ornithine. N-Acetylornithine + L-Glutamate <=> L-Ornithine + N-Acetyl-L-glutamate (R02282, EC 2.3.1.35). Catalysed by glutamate N-acetyltransferase / amino-acid N-acetyltransferase: SporoP37_03935.

[Pentose phosphate pathway, non-oxidative phase, fructose-6P => ribose-5P (module M00007, complete in this genome)]
1. D-Fructose 6-phosphate + D-Glyceraldehyde 3-phosphate <=> D-Erythrose 4-phosphate + D-Xylulose 5-phosphate (R01067, EC 2.2.1.1). Catalysed by transketolase: SporoP37_15035.
2. D-Erythrose 4-phosphate + D-Fructose 6-phosphate <=> Sedoheptulose 7-phosphate + D-Glyceraldehyde 3-phosphate. Sedoheptulose 7-phosphate + D-Glyceraldehyde 3-phosphate <=> D-Erythrose 4-phosphate + D-Fructose 6-phosphate (R08575, EC 2.2.1.2). Catalysed by transaldolase: SporoP37_11810.
3. Sedoheptulose 7-phosphate + D-Glyceraldehyde 3-phosphate <=> D-Ribose 5-phosphate + D-Xylulose 5-phosphate (R01641, EC 2.2.1.1). Catalysed by transketolase: SporoP37_15035.
4. D-Xylulose 5-phosphate <=> D-Ribulose 5-phosphate. D-Ribulose 5-phosphate <=> D-Xylulose 5-phosphate (R01529, EC 5.1.3.1). Catalysed by ribulose-phosphate 3-epimerase: SporoP37_14395.
5. D-Ribulose 5-phosphate <=> D-Ribose 5-phosphate. D-Ribose 5-phosphate <=> D-Ribulose 5-phosphate (R01056, EC 5.3.1.6). Catalysed by ribose 5-phosphate isomerase B: SporoP37_11885.

[Serine biosynthesis, glycerate-3P => serine (module M00020, complete in this genome)]
1. 3-Phospho-D-glycerate <=> 3-Phosphonooxypyruvate. 3-Phospho-D-glycerate + NAD+ <=> 3-Phosphonooxypyruvate + NADH + H+ (R01513, EC 1.1.1.95). Catalysed by D-3-phosphoglycerate dehydrogenase / 2-oxoglutarate reductase: SporoP37_03665.
2. 3-Phosphonooxypyruvate <=> O-Phospho-L-serine. O-Phospho-L-serine + 2-Oxoglutarate <=> 3-Phosphonooxypyruvate + L-Glutamate (R04173, EC 2.6.1.52). Catalysed by phosphoserine aminotransferase: SporoP37_15075.
3. O-Phospho-L-serine => L-Serine. O-Phospho-L-serine + H2O <=> L-Serine + Orthophosphate (R00582, EC 3.1.3.3). Catalysed by phosphoserine phosphatase: SporoP37_03675.

[Citrate cycle, first carbon oxidation, oxaloacetate => 2-oxoglutarate (module M00010, complete in this genome)]
1. Oxaloacetate + Acetyl-CoA => Citrate. Citrate + CoA <=> Acetyl-CoA + H2O + Oxaloacetate (R00351, EC 2.3.3.1). Catalysed by citrate synthase: SporoP37_02925, SporoP37_07235.
2. Citrate => Isocitrate. Citrate <=> cis-Aconitate + H2O (R01325, EC 4.2.1.3). Catalysed by aconitate hydratase: SporoP37_01120, SporoP37_07015. Then: Isocitrate <=> cis-Aconitate + H2O (R01900, EC 4.2.1.3). Catalysed by aconitate hydratase: SporoP37_01120, SporoP37_07015. Alternatively: Citrate <=> Isocitrate (R01324, EC 4.2.1.3). Catalysed by aconitate hydratase: SporoP37_01120, SporoP37_07015.
3. Isocitrate => 2-Oxoglutarate. Isocitrate + NADP+ <=> Oxalosuccinate + NADPH + H+ (R01899, EC 1.1.1.42). Catalysed by isocitrate dehydrogenase: SporoP37_02920. Then: Oxalosuccinate <=> 2-Oxoglutarate + CO2 (R00268, EC 1.1.1.42). Catalysed by isocitrate dehydrogenase: SporoP37_02920. Alternatively: Isocitrate + NADP+ <=> 2-Oxoglutarate + CO2 + NADPH + H+ (R00267, EC 1.1.1.42). Catalysed by isocitrate dehydrogenase: SporoP37_02920.

[Proline biosynthesis, glutamate => proline (module M00015, complete in this genome)]
1. L-Glutamate => L-Glutamyl 5-phosphate. ATP + L-Glutamate <=> ADP + L-Glutamyl 5-phosphate (R00239, EC 2.7.2.11). Catalysed by glutamate 5-kinase: SporoP37_16115.
2. L-Glutamyl 5-phosphate => L-Glutamate 5-semialdehyde. L-Glutamate 5-semialdehyde + Orthophosphate + NADP+ <=> L-Glutamyl 5-phosphate + NADPH + H+ (R03313, EC 1.2.1.41). Catalysed by glutamate-5-semialdehyde dehydrogenase: SporoP37_16120.
3. L-Glutamate 5-semialdehyde => (S)-1-Pyrroline-5-carboxylate. L-Glutamate 5-semialdehyde <=> (S)-1-Pyrroline-5-carboxylate + H2O (R03314). Non-enzymatic.
4. (S)-1-Pyrroline-5-carboxylate => L-Proline. L-Proline + NADP+ <=> (S)-1-Pyrroline-5-carboxylate + NADPH + H+ (R01251, EC 1.5.1.2). Catalysed by pyrroline-5-carboxylate reductase: SporoP37_00915.

[Arginine biosynthesis, ornithine => arginine (module M00844, complete in this genome)]
1. Carbamoyl phosphate + L-Ornithine => L-Citrulline. Carbamoyl phosphate + L-Ornithine <=> Orthophosphate + L-Citrulline (R01398, EC 2.1.3.3). Catalysed by ornithine carbamoyltransferase: SporoP37_02655.
2. L-Citrulline + L-Aspartate => N-(L-Arginino)succinate. ATP + L-Citrulline + L-Aspartate <=> AMP + Diphosphate + N-(L-Arginino)succinate (R01954, EC 6.3.4.5). Catalysed by argininosuccinate synthase: SporoP37_03620.
3. N-(L-Arginino)succinate => L-Arginine + Fumarate. N-(L-Arginino)succinate <=> Fumarate + L-Arginine (R01086, EC 4.3.2.1). Catalysed by argininosuccinate lyase: SporoP37_03955.

[Cysteine biosynthesis, serine => cysteine (module M00021, complete in this genome)]
1. L-Serine => O-Acetyl-L-serine. L-Serine + Acetyl-CoA <=> O-Acetyl-L-serine + CoA (R00586, EC 2.3.1.30). Catalysed by serine O-acetyltransferase: SporoP37_08450.
2. O-Acetyl-L-serine + Hydrogen sulfide => L-Cysteine. O-Acetyl-L-serine + Hydrogen sulfide <=> L-Cysteine + Acetate (R00897, EC 2.5.1.47). Catalysed by cysteine synthase: SporoP37_03345, SporoP37_10100.

[Histidine biosynthesis, PRPP => histidine (module M00026, partly present)]
1. 5-Phospho-alpha-D-ribose 1-diphosphate => 1-(5-Phospho-D-ribosyl)-ATP. 1-(5-Phospho-D-ribosyl)-ATP + Diphosphate <=> ATP + 5-Phospho-alpha-D-ribose 1-diphosphate (R01071, EC 2.4.2.17). Catalysed by ATP phosphoribosyltransferase: SporoP37_03600; ATP phosphoribosyltransferase regulatory subunit: SporoP37_03605.
2. 1-(5-Phospho-D-ribosyl)-ATP => Phosphoribosyl-AMP. 1-(5-Phospho-D-ribosyl)-ATP + H2O <=> Phosphoribosyl-AMP + Diphosphate (R04035, EC 3.6.1.31). Catalysed by phosphoribosyl-AMP cyclohydrolase / phosphoribosyl-ATP pyrophosphohydrolase: SporoP37_03575.
3. Phosphoribosyl-AMP => 5-(5-Phospho-D-ribosylaminoformimino)-1-(5-phosphoribosyl)-imidazole-4-carboxamide. Phosphoribosyl-AMP + H2O <=> 5-(5-Phospho-D-ribosylaminoformimino)-1-(5-phosphoribosyl)-imidazole-4-carboxamide (R04037, EC 3.5.4.19). Catalysed by phosphoribosyl-AMP cyclohydrolase / phosphoribosyl-ATP pyrophosphohydrolase: SporoP37_03575.
4. 5-(5-Phospho-D-ribosylaminoformimino)-1-(5-phosphoribosyl)-imidazole-4-carboxamide <=> N-(5'-Phospho-D-1'-ribulosylformimino)-5-amino-1-(5''-phospho-D-ribosyl)-4-imidazolecarboxamide (R04640, EC 5.3.1.16). Catalysed by phosphoribosylformimino-5-aminoimidazole carboxamide ribotide isomerase: SporoP37_03585.
5. N-(5'-Phospho-D-1'-ribulosylformimino)-5-amino-1-(5''-phospho-D-ribosyl)-4-imidazolecarboxamide => D-erythro-1-(Imidazol-4-yl)glycerol 3-phosphate. N-(5'-Phospho-D-1'-ribulosylformimino)-5-amino-1-(5''-phospho-D-ribosyl)-4-imidazolecarboxamide + L-Glutamine <=> D-erythro-1-(Imidazol-4-yl)glycerol 3-phosphate + 1-(5'-Phosphoribosyl)-5-amino-4-imidazolecarboxamide + L-Glutamate (R04558, EC 4.3.2.10). Catalysed by imidazole glycerol-phosphate synthase subunit HisF: SporoP37_03580.
6. D-erythro-1-(Imidazol-4-yl)glycerol 3-phosphate => 3-(Imidazol-4-yl)-2-oxopropyl phosphate. D-erythro-1-(Imidazol-4-yl)glycerol 3-phosphate <=> 3-(Imidazol-4-yl)-2-oxopropyl phosphate + H2O (R03457, EC 4.2.1.19). Catalysed by imidazoleglycerol-phosphate dehydratase: hisB (SporoP37_03590).
7. 3-(Imidazol-4-yl)-2-oxopropyl phosphate => L-Histidinol phosphate. L-Histidinol phosphate + 2-Oxoglutarate <=> 3-(Imidazol-4-yl)-2-oxopropyl phosphate + L-Glutamate (R03243, EC 2.6.1.9). Catalysed by histidinol-phosphate aminotransferase: SporoP37_03570, SporoP37_15480.
8. L-Histidinol phosphate => L-Histidinol. L-Histidinol phosphate + H2O <=> L-Histidinol + Orthophosphate (R03013, EC 3.1.3.15). Catalysed by histidinol-phosphatase (PHP family): SporoP37_03610.
9. L-Histidinol => L-Histidinal. L-Histidinol + NAD+ <=> L-Histidinal + NADH + H+ (R03012, EC 1.1.1.23). Catalysed by histidinol dehydrogenase: SporoP37_03595.
10. L-Histidinal => L-Histidine. L-Histidinal + H2O + NAD+ <=> L-Histidine + NADH + H+ (R01163, EC 1.1.1.23). Catalysed by histidinol dehydrogenase: SporoP37_03595.

[Tryptophan biosynthesis, chorismate => tryptophan (module M00023, partly present)]
1. Chorismate => Anthranilate. Chorismate + Ammonia <=> Anthranilate + Pyruvate + H2O (R00985, EC 4.1.3.27). Catalysed by anthranilate synthase component I: SporoP37_08665. Alternatively: Chorismate + L-Glutamine <=> Anthranilate + Pyruvate + L-Glutamate (R00986, EC 4.1.3.27). Catalysed by anthranilate synthase component I: SporoP37_08665.
2. Anthranilate => N-(5-Phospho-D-ribosyl)anthranilate. N-(5-Phospho-D-ribosyl)anthranilate + Diphosphate <=> Anthranilate + 5-Phospho-alpha-D-ribose 1-diphosphate (R01073, EC 2.4.2.18). Catalysed by anthranilate phosphoribosyltransferase: SporoP37_08660.
3. N-(5-Phospho-D-ribosyl)anthranilate <=> 1-(2-Carboxyphenylamino)-1-deoxy-D-ribulose 5-phosphate (R03509, EC 5.3.1.24). Catalysed by phosphoribosylanthranilate isomerase: SporoP37_08650.
4. 1-(2-Carboxyphenylamino)-1-deoxy-D-ribulose 5-phosphate => Indoleglycerol phosphate. 1-(2-Carboxyphenylamino)-1-deoxy-D-ribulose 5-phosphate <=> Indoleglycerol phosphate + CO2 + H2O (R03508, EC 4.1.1.48). Catalysed by indole-3-glycerol phosphate synthase: SporoP37_08655.
5. Indoleglycerol phosphate => L-Tryptophan. L-Serine + Indoleglycerol phosphate <=> L-Tryptophan + D-Glyceraldehyde 3-phosphate + H2O (R02722, EC 4.2.1.20). Catalysed by tryptophan synthase alpha chain: SporoP37_08640; tryptophan synthase beta chain: SporoP37_08645.

[Phenylalanine biosynthesis, chorismate => phenylpyruvate => phenylalanine (module M00024, partly present)]
1. Chorismate <=> Prephenate (R01715, EC 5.4.99.5). Catalysed by chorismate mutase: SporoP37_15475; chorismate mutase: SporoP37_01780; 3-deoxy-7-phosphoheptulonate synthase / chorismate mutase: SporoP37_03160.
2. Prephenate => Phenylpyruvate. Prephenate <=> Phenylpyruvate + H2O + CO2 (R01373, EC 4.2.1.51). Catalysed by prephenate dehydratase: SporoP37_01775.
3. Phenylpyruvate => L-Phenylalanine. L-Phenylalanine + 2-Oxoglutarate <=> Phenylpyruvate + L-Glutamate (R00694, EC 2.6.1.1, 2.6.1.9). Catalysed by aspartate aminotransferase: SporoP37_15590; histidinol-phosphate aminotransferase: SporoP37_03570, SporoP37_15480.

[Tyrosine biosynthesis, chorismate => HPP => tyrosine (module M00025, partly present)]
1. Chorismate => Prephenate. Reaction R01715 (SporoP37_15475, SporoP37_01780, SporoP37_03160), as in step 1 of module M00024.
2. Prephenate => 3-(4-Hydroxyphenyl)pyruvate. Prephenate + NAD+ <=> 3-(4-Hydroxyphenyl)pyruvate + CO2 + NADH + H+ (R01728, EC 1.3.1.12). Catalysed by prephenate dehydrogenase: SporoP37_15485.
3. 3-(4-Hydroxyphenyl)pyruvate => L-Tyrosine. L-Tyrosine + 2-Oxoglutarate <=> 3-(4-Hydroxyphenyl)pyruvate + L-Glutamate (R00734, EC 2.6.1.1, 2.6.1.9). Catalysed by aspartate aminotransferase: SporoP37_15590; histidinol-phosphate aminotransferase: SporoP37_03570, SporoP37_15480.

[Isoleucine biosynthesis, pyruvate => 2-oxobutanoate (module M00535, partly present)]
1. Pyruvate => (R)-2-Methylmalate. Reaction R07399. No gene is listed for this step.
2. (R)-2-Methylmalate => 2-Methylmaleate. (R)-2-Methylmalate <=> 2-Methylmaleate + H2O (R03896, EC 4.2.1.35). Catalysed by 3-isopropylmalate/(R)-2-methylmalate dehydratase large subunit: SporoP37_12840; 3-isopropylmalate/(R)-2-methylmalate dehydratase small subunit: SporoP37_12845.
3. 2-Methylmaleate => D-erythro-3-Methylmalate. 2-Methylmaleate + H2O <=> D-erythro-3-Methylmalate (R03898, EC 4.2.1.35). Catalysed by 3-isopropylmalate/(R)-2-methylmalate dehydratase large subunit: SporoP37_12840; 3-isopropylmalate/(R)-2-methylmalate dehydratase small subunit: SporoP37_12845.
4. D-erythro-3-Methylmalate => 2-Oxobutanoate. 2-Oxobutanoate + CO2 + NADH + H+ <=> D-erythro-3-Methylmalate + NAD+ (R00994, EC 1.1.1.85). Catalysed by 3-isopropylmalate dehydrogenase: SporoP37_12835.

[Cysteine biosynthesis, methionine => cysteine (module M00609, partly present)]
1. L-Methionine => S-Adenosyl-L-methionine. Orthophosphate + Diphosphate + S-Adenosyl-L-methionine <=> ATP + L-Methionine + H2O (R00177, EC 2.5.1.6). Catalysed by S-adenosylmethionine synthetase: SporoP37_04120.
2. S-Adenosyl-L-methionine => S-Adenosyl-L-homocysteine. Reaction R10404. No gene is listed for this step.
3. S-Adenosyl-L-homocysteine => S-Ribosyl-L-homocysteine. S-Adenosyl-L-homocysteine + H2O <=> S-Ribosyl-L-homocysteine + Adenine (R00194, EC 3.2.2.9). Catalysed by adenosylhomocysteine nucleosidase: SporoP37_09450, SporoP37_16210.
4. S-Ribosyl-L-homocysteine => L-Homocysteine. S-Ribosyl-L-homocysteine <=> (S)-4,5-Dihydroxypentane-2,3-dione + L-Homocysteine (R01291, EC 4.4.1.21). Catalysed by S-ribosylhomocysteine lyase: SporoP37_09740.
5. L-Homocysteine => L-Cystathionine. Reaction R10305. No gene is listed for this step.
6. L-Cystathionine => L-Cysteine. Reaction R01001. No gene is listed for this step.

[Formaldehyde assimilation, ribulose monophosphate pathway (module M00345, partly present)]
1. D-Ribulose 5-phosphate + Formaldehyde <=> D-arabino-Hex-3-ulose 6-phosphate. Reaction R05338. No gene is listed for this step.
2. D-arabino-Hex-3-ulose 6-phosphate <=> D-Fructose 6-phosphate. Reaction R05339. No gene is listed for this step.
3. D-Fructose 6-phosphate <=> D-Fructose 1,6-bisphosphate. ATP + D-Fructose 6-phosphate <=> ADP + D-Fructose 1,6-bisphosphate (R00756, EC 2.7.1.11). Catalysed by 6-phosphofructokinase 1: SporoP37_02945.
4. D-Fructose 1,6-bisphosphate <=> D-Glyceraldehyde 3-phosphate. D-Fructose 1,6-bisphosphate <=> Glycerone phosphate + D-Glyceraldehyde 3-phosphate (R01068, EC 4.1.2.13). Catalysed by fructose-bisphosphate aldolase, class II: SporoP37_11805.

[Further reactions]
- N-Succinyl-2-L-amino-6-oxoheptanedioate => N-Succinyl-LL-2,6-diaminoheptanedioate. N-Succinyl-LL-2,6-diaminoheptanedioate + 2-Oxoglutarate <=> N-Succinyl-2-L-amino-6-oxoheptanedioate + L-Glutamate (R04475, EC 2.6.1.17). Catalysed by acetylornithine/N-succinyldiaminopimelate aminotransferase: SporoP37_03925.
- 2,3,4,5-Tetrahydrodipicolinate => LL-2,6-Diaminoheptanedioate. LL-2,6-Diaminoheptanedioate + 2-Oxoglutarate <=> 2,3,4,5-Tetrahydrodipicolinate + L-Glutamate + H2O (R07613, EC 2.6.1.83). Catalysed by LL-diaminopimelate aminotransferase: SporoP37_11445.
- L-Threonine => 2-Oxobutanoate. L-Threonine <=> 2-Oxobutanoate + Ammonia (R00996, EC 4.3.1.19). Catalysed by threonine dehydratase: SporoP37_01635.
- L-Arginine => L-Ornithine + Urea. L-Arginine + H2O <=> L-Ornithine + Urea (R00551, EC 3.5.3.1). Catalysed by arginase: SporoP37_07935.
- O-Phospho-L-homoserine => L-Threonine. O-Phospho-L-homoserine + H2O <=> L-Threonine + Orthophosphate (R01466, EC 4.2.3.1). Catalysed by threonine synthase: SporoP37_09130, SporoP37_09715.
- L-Arogenate => L-Phenylalanine. L-Arogenate <=> L-Phenylalanine + H2O + CO2 (R00691, EC 4.2.1.51). Catalysed by prephenate dehydratase: SporoP37_01775.
- D-Ribose 5-phosphate => 5-Phospho-alpha-D-ribose 1-diphosphate. ATP + D-Ribose 5-phosphate <=> AMP + 5-Phospho-alpha-D-ribose 1-diphosphate (R01049, EC 2.7.6.1). Catalysed by ribose-phosphate pyrophosphokinase: SporoP37_09985.
- L-Aspartate 4-semialdehyde => L-2,4-Diaminobutanoate. L-Glutamate + L-Aspartate 4-semialdehyde <=> 2-Oxoglutarate + L-2,4-Diaminobutanoate (R06977, EC 2.6.1.76). Catalysed by diaminobutyrate-2-oxoglutarate transaminase: SporoP37_10835.
- Pyruvate => Oxaloacetate. ATP + Pyruvate + HCO3- <=> ADP + Orthophosphate + Oxaloacetate (R00344, EC 6.4.1.1). Catalysed by pyruvate carboxylase: SporoP37_13975.
- 3-Methyl-2-oxobutanoic acid => alpha-Isopropylmalate. alpha-Isopropylmalate + CoA <=> Acetyl-CoA + 3-Methyl-2-oxobutanoic acid + H2O (R01213, EC 2.3.3.13). Catalysed by 2-isopropylmalate synthase: SporoP37_10340, SporoP37_12830.
- alpha-Isopropylmalate => (2R,3S)-3-Isopropylmalate. (2R,3S)-3-Isopropylmalate <=> alpha-Isopropylmalate (R10170, EC 4.2.1.33). Catalysed by 3-isopropylmalate/(R)-2-methylmalate dehydratase large subunit: SporoP37_12840; 3-isopropylmalate/(R)-2-methylmalate dehydratase small subunit: SporoP37_12845.
- (2R,3S)-3-Isopropylmalate => 4-Methyl-2-oxopentanoate. (2R,3S)-3-Isopropylmalate + NAD+ <=> 4-Methyl-2-oxopentanoate + CO2 + NADH + H+ (R10052, EC 1.1.1.85). Catalysed by 3-isopropylmalate dehydrogenase: SporoP37_12835.
- L-Aspartate <=> Oxaloacetate. L-Aspartate + 2-Oxoglutarate <=> Oxaloacetate + L-Glutamate (R00355, EC 2.6.1.1). Catalysed by aspartate aminotransferase: SporoP37_15590.
- L-Glutamate => L-Glutamine. ATP + L-Glutamate + Ammonia <=> ADP + Orthophosphate + L-Glutamine (R00253, EC 6.3.1.2). Catalysed by glutamine synthetase: SporoP37_06170.
- L-Threonine <=> Glycine. L-Threonine <=> Glycine + Acetaldehyde (R00751, EC 4.1.2.48). Catalysed by threonine aldolase: SporoP37_01525.
- Glycine <=> L-Serine. 5,10-Methylenetetrahydrofolate + Glycine + H2O <=> Tetrahydrofolate + L-Serine (R00945, EC 2.1.2.1). Catalysed by glycine hydroxymethyltransferase: SporoP37_11895.
- L-Serine => Pyruvate. L-Serine <=> Pyruvate + Ammonia (R00220, EC 4.3.1.17, 4.3.1.19). Catalysed by L-serine dehydratase: SporoP37_07100; threonine dehydratase: SporoP37_01635.
- (S)-1-Pyrroline-5-carboxylate => L-Proline. L-Proline + NAD+ <=> (S)-1-Pyrroline-5-carboxylate + NADH + H+ (R01248, EC 1.5.1.2). Catalysed by pyrroline-5-carboxylate reductase: SporoP37_00915.
- O-Phospho-L-serine => L-Cysteine. O-Phospho-L-serine + Hydrogen sulfide <=> L-Cysteine + Orthophosphate (R07274, EC 2.5.1.47). Catalysed by cysteine synthase: SporoP37_03345, SporoP37_10100.
- L-Histidinol => L-Histidine. L-Histidinol + 2 NAD+ + H2O <=> L-Histidine + 2 NADH + 2 H+ (R01158, EC 1.1.1.23). Catalysed by histidinol dehydrogenase: SporoP37_03595.
- L-Leucine <=> 4-Methyl-2-oxopentanoate. L-Leucine + 2-Oxoglutarate <=> 4-Methyl-2-oxopentanoate + L-Glutamate (R01090, EC 2.6.1.42). Catalysed by branched-chain amino acid aminotransferase: SporoP37_15160, SporoP37_16125.

[Modules complete in this genome]
- Lysine biosynthesis, DAP dehydrogenase pathway, aspartate => lysine (M00526)
- Valine/isoleucine biosynthesis, pyruvate => valine / 2-oxobutanoate => isoleucine (M00019)
- Serine biosynthesis, glycerate-3P => serine (M00020)
- Cysteine biosynthesis, serine => cysteine (M00021)
- Shikimate pathway, phosphoenolpyruvate + erythrose-4P => chorismate (M00022)
- Ornithine biosynthesis, glutamate => ornithine (M00028)
- Ectoine biosynthesis, aspartate => ectoine (M00033)
- Citrate cycle, first carbon oxidation, oxaloacetate => 2-oxoglutarate (M00010)
- Glycolysis, core module involving three-carbon compounds (M00002)
- PRPP biosynthesis, ribose-5P => PRPP (M00005)
- Pentose phosphate pathway, non-oxidative phase, fructose-6P => ribose-5P (M00007)
- Proline biosynthesis, glutamate => proline (M00015)
- Methionine biosynthesis, aspartate => homoserine => methionine (M00017)
- Threonine biosynthesis, aspartate => homoserine => threonine (M00018)
- Isoleucine biosynthesis, threonine => 2-oxobutanoate => isoleucine (M00570)
- Leucine biosynthesis, 2-oxoisovalerate => 2-oxoisocaproate (M00432)
- Arginine biosynthesis, ornithine => arginine (M00844)
